e_coli_core (jccvila/Estrelaetal2021_FunctionalAttractors): Citric Acid Cycle
Organism: Escherichia coli str. K-12 substr. MG1655
14 reactions and 13 genes.
The model file names no subsystems; reactions are grouped by the subsystem or pathway that their identifiers have in BiGG, VMH, KEGG or MetaCyc, so a group may be only a fragment of its pathway.

reaction | equation | compartment | EC | gene rule | PMID
Aconitase (half-reaction A, Citrate hydro-lyase) | Citrate + 0.000945176 CAFBA cost fake metabolite → Cis-Aconitate + H2O | cytosol | 4.2.1.3 | acnB or acnA | -
Aconitase (half-reaction B, Isocitrate hydro-lyase) | Cis-Aconitate + H2O + 0.000945176 CAFBA cost fake metabolite → Isocitrate | cytosol | 4.2.1.3 | acnB or acnA | -
Isocitrate dehydrogenase (NADP) | Isocitrate + NADP+ + 0.000945176 CAFBA cost fake metabolite → 2-Oxoglutarate + CO2 + NADPH | cytosol | 1.1.1.42 | icd | -
2-Oxogluterate dehydrogenase | 2-Oxoglutarate + CoA + NAD+ + 0.000945176 CAFBA cost fake metabolite → CO2 + NADH + Succinyl-CoA | cytosol | 1.2.1.52, 2.3.1.61, 1.8.1.4, 1.2.4.2 | lpd and sucA and sucB | -
Succinyl-CoA synthetase (ADP-forming) | ADP + Phosphate + Succinyl-CoA + 0.000945176 CAFBA cost fake metabolite → ATP + CoA + Succinate | cytosol | 6.2.1.5 | sucC and sucD | -
Succinyl-CoA synthetase (ADP-forming) | ATP + CoA + Succinate + 0.000945176 CAFBA cost fake metabolite → ADP + Phosphate + Succinyl-CoA | cytosol | 6.2.1.5 | sucC and sucD | -
Isocitrate dehydrogenase (NADP) | 2-Oxoglutarate + CO2 + NADPH + 0.000945176 CAFBA cost fake metabolite → Isocitrate + NADP+ | cytosol | 1.1.1.42 | icd | -
Aconitase (half-reaction B, Isocitrate hydro-lyase) | Isocitrate + 0.000945176 CAFBA cost fake metabolite → Cis-Aconitate + H2O | cytosol | 4.2.1.3 | acnB or acnA | -
Aconitase (half-reaction A, Citrate hydro-lyase) | Cis-Aconitate + H2O + 0.000945176 CAFBA cost fake metabolite → Citrate | cytosol | 4.2.1.3 | acnB or acnA | -
Citrate synthase | Acetyl-CoA + H2O + Oxaloacetate + 0.000945176 CAFBA cost fake metabolite → Citrate + CoA + H+ | cytosol | 2.3.3.16, 2.3.3.1, 2.3.3.3 | gltA | -
Fumarase | Fumarate + H2O + 0.000945176 CAFBA cost fake metabolite → L-Malate | cytosol | 4.2.1.2 | fumA or fumB or fumC | -
Malate dehydrogenase | L-Malate + NAD+ + 0.000945176 CAFBA cost fake metabolite → H+ + NADH + Oxaloacetate | cytosol | 1.1.1.37, 1.1.1.299 | mdh | -
Malate dehydrogenase | H+ + NADH + Oxaloacetate + 0.000945176 CAFBA cost fake metabolite → L-Malate + NAD+ | cytosol | 1.1.1.37, 1.1.1.299 | mdh | -
Fumarase | L-Malate + 0.000945176 CAFBA cost fake metabolite → Fumarate + H2O | cytosol | 4.2.1.2 | fumA or fumB or fumC | -